Reactions with no subsystem in Staphylococcus aureus subsp. aureus MW2 (part 1 of 4)
Subsystem of Staphylococcus_aureus_subsp._aureus_MW2_SEED_model (yw595/SEED), a genome-scale metabolic model of Staphylococcus aureus subsp. aureus MW2. It holds 598 reactions and 238 genes.

1. Lysophospholipase L2 (2-acylglycerophosphoglycerol, n-C18:1) (rxn08851), EC 3.1.1.5
   H2O + 2-Acyl-sn-glycero-3-phosphoglycerol octadec-11-enoyl <-> H+ + Glycerophosphoglycerol + octadecenoate  (cytosol)
   Genes: (peg.1185) or (peg.1706)

2. Lysophospholipase L1 (2-acylglycerophosphoglycerol, n-C12:0) (periplasm) (rxn08810), EC 3.1.1.5
   H2O + 1-Acyl-sn-glycero-3-phosphoglycerol dodecanoyl <-> H+ + ddca + Glycerophosphoglycerol  (cytosol)
   Genes: (peg.1185) or (peg.1706)

3. Lysophospholipase L1 (2-acylglycerophosphoethanolamine, n-C12:0) (periplasm) (rxn08803), EC 3.1.1.5
   H2O + 1-Acyl-sn-glycero-3-phosphoethanolamine dodecanoyl <-> H+ + Glycerophosphoethanolamine + ddca  (cytosol)
   Genes: (peg.1185) or (peg.1706)

4. Lysophospholipase L2 (2-acylglycerophosphoethanolamine, n-C16:1) (rxn08842), EC 3.1.1.5
   H2O + 2-Acyl-sn-glycero-3-phosphoethanolamine hexadec-9-enoyl <-> H+ + Glycerophosphoethanolamine + hexadecenoate  (cytosol)
   Genes: (peg.1185) or (peg.1706)

5. Lysophospholipase L1 (2-acylglycerophosphoethanolamine, n-C16:1) (periplasm) (rxn08807), EC 3.1.1.5
   H2O + 1-Acyl-sn-glycero-3-phosphoethanolamine hexadec-9-enoyl <-> H+ + Glycerophosphoethanolamine + hexadecenoate  (cytosol)
   Genes: (peg.1185) or (peg.1706)

6. Lysophospholipase L1 (2-acylglycerophosphoethanolamine, n-C18:1) (periplasm) (rxn08809), EC 3.1.1.5
   H2O + L-2-Lysophosphatidylethanolamine <-> H+ + Glycerophosphoethanolamine + octadecenoate  (cytosol)
   Genes: (peg.1185) or (peg.1706)

7. Lysophospholipase L2 (2-acylglycerophosphoethanolamine, n-C18:1) (rxn08844), EC 3.1.1.5
   H2O + 2-Acyl-sn-glycero-3-phosphoethanolamine octadec-11-enoyl <-> H+ + Glycerophosphoethanolamine + octadecenoate  (cytosol)
   Genes: (peg.1185) or (peg.1706)

8. Lysophospholipase L1 (2-acylglycerophosphoethanolamine, n-C14:1) (periplasm) (rxn08805), EC 3.1.1.5
   H2O + 1-Acyl-sn-glycero-3-phosphoethanolamine tetradec-7-enoyl <-> H+ + Glycerophosphoethanolamine + tetradecenoate  (cytosol)
   Genes: (peg.1185) or (peg.1706)

9. Lysophospholipase L2 (2-acylglycerophosphoethanolamine, n-C14:1) (rxn08840), EC 3.1.1.5
   H2O + 2-Acyl-sn-glycero-3-phosphoethanolamine tetradec-7-enoyl <-> H+ + Glycerophosphoethanolamine + tetradecenoate  (cytosol)
   Genes: (peg.1185) or (peg.1706)

10. Lysophospholipase L1 (2-acylglycerophosphoethanolamine, n-C16:0) (periplasm) (rxn08806), EC 3.1.1.5
   H2O + 1-Acyl-sn-glycero-3-phosphoethanolamine hexadecanoyl <-> H+ + Palmitate + Glycerophosphoethanolamine  (cytosol)
   Genes: (peg.1185) or (peg.1706)

11. Lysophospholipase L1 (2-acylglycerophosphoglycerol, n-C16:0) (periplasm) (rxn08813), EC 3.1.1.5
   H2O + 1-Acyl-sn-glycero-3-phosphoglycerol hexadecanoyl <-> H+ + Palmitate + Glycerophosphoglycerol  (cytosol)
   Genes: (peg.1185) or (peg.1706)

12. Lysophospholipase L2 (2-acylglycerophosphotidate, n-C16:0) (rxn08820), EC 3.1.1.5
   H2O + 2-hexadecanoyl-sn-glycerol 3-phosphate <-> H+ + Glycerol-3-phosphate + Palmitate  (cytosol)
   Genes: (peg.1185) or (peg.1706)

13. Lysophospholipase L1 (2-acylglycerophosphotidate, n-C16:1) (periplasm) (rxn08800), EC 3.1.1.5
   H2O + 1-hexadec-9-enoyl-sn-glycerol 3-phosphate <-> H+ + Glycerol-3-phosphate + hexadecenoate  (cytosol)
   Genes: (peg.1185) or (peg.1706)

14. Lysophospholipase L2 (2-acylglycerophosphotidate, n-C18:1) (rxn08823), EC 3.1.1.5
   H2O + 2-octadec-11-enoyl-sn-glycerol 3-phosphate <-> H+ + Glycerol-3-phosphate + octadecenoate  (cytosol)
   Genes: (peg.1185) or (peg.1706)

15. Phosphatidylglycerol synthase (n-C18:0) (rxn09113), EC 2.7.8.5
   Glycerol-3-phosphate + CDP-1,2-dioctadecanoylglycerol <-> CMP + Phosphatidylglycerophosphate dioctadecanoyl  (cytosol)
   Genes: peg.1166

16. glycerol-3-phosphate acyltransferase (C14:0) (rxn08547), EC 2.3.1.15
   Glycerol-3-phosphate + Myristoyl-ACP -> ACP + 1-tetradecanoyl-sn-glycerol 3-phosphate  (cytosol)
   Genes: peg.1240 and peg.1112

17. 2-methylpropionyl-CoA:[acyl-carrier-protein] transferase (rxn05408), EC 2.3.1.0
   Isobutyryl-CoA + ACP <-> CoA + isobutyryl-ACP  (cytosol)
   Genes: peg.1113

18. 2-methylpropionyl-ACP:malonyl-[acyl-carrier-protein] C-acyltransferase (decarboxylating) (rxn05409), EC 2.3.1.0
   H+ + Malonyl-acyl-carrierprotein- + isobutyryl-ACP -> CO2 + ACP + 4-methyl-3-oxo-pentanoyl-ACP  (cytosol)
   Genes: peg.865 and peg.865 and peg.866

19. 3-methylbutanoyl-CoA:[acyl-carrier-protein] transferase (rxn05383), EC 2.3.1.0
   Isovaleryl-CoA + ACP <-> CoA + isovaleryl-ACP  (cytosol)
   Genes: peg.1113

20. 3-methylbutanoyl-ACP:malonyl-[acyl-carrier-protein] C-acyltransferase (decarboxylating) (rxn05384), EC 2.3.1.0
   H+ + Malonyl-acyl-carrierprotein- + isovaleryl-ACP -> CO2 + ACP + 5-methyl-3-oxo-hexanoyl-ACP  (cytosol)
   Genes: peg.865 and peg.865 and peg.866

21. 14-methyl-pentadecanoyl-ACP:[acyl-carrier-protein] transferase (rxn05456), EC 2.3.1.0
   CoA + 14-methyl-pentadecanoyl-ACP <-> fa6coa + ACP  (cytosol)
   Genes: peg.1113

22. isohexadecanoyl-1-acylglycerol-3-phosphate O-acyltransferase (rxn10219), EC 2.3.1.51
   fa6coa + 1-isohexadecanoyl-sn-glycerol 3-phosphate -> CoA + 1,2-diisohexadecanoyl-sn-glycerol 3-phosphate  (cytosol)
   Genes: peg.1669

23. isohexadecanoyl-phosphatidate cytidylyltransferase (rxn10225), EC 2.7.7.41
   CTP + 1,2-diisohexadecanoyl-sn-glycerol 3-phosphate <-> PPi + CDP-1,2-diisohexadecanoylglycerol  (cytosol)
   Genes: peg.1144

24. isohexadecanoyl-CDPdiacylglycerol:sn-glycerol-3-phosphate 3-phosphatidyltransferase (rxn10264), EC 2.7.8.5
   Glycerol-3-phosphate + CDP-1,2-diisohexadecanoylglycerol <-> CMP + Diisohexadecanoylphosphatidylglycerophosphate  (cytosol)
   Genes: peg.1166

25. isohexadecanoyl-Diacylglycerol kinase (rxn10258), EC 2.7.1.107
   ATP + 1,2-Diisohexadecanoyl-sn-glycerol <-> ADP + 1,2-diisohexadecanoyl-sn-glycerol 3-phosphate  (cytosol)
   Genes: peg.1521

26. isohexadecanoyl-glycerol-3-phosphate O-acyltransferase (rxn10210), EC 2.3.1.15
   Glycerol-3-phosphate + fa6coa -> CoA + 1-isohexadecanoyl-sn-glycerol 3-phosphate  (cytosol)
   Genes: peg.1240 and peg.1112

27. 12-methyl-tridecanoyl-ACP:[acyl-carrier-protein] transferase (rxn05455), EC 2.3.1.0
   CoA + 12-methyl-tridecanoyl-ACP <-> fa1coa + ACP  (cytosol)
   Genes: peg.1113

28. isotetradecanoyl-glycerol-3-phosphate O-acyltransferase (rxn10207), EC 2.3.1.15
   Glycerol-3-phosphate + fa1coa -> CoA + 1-isotetradecanoyl-sn-glycerol 3-phosphate  (cytosol)
   Genes: peg.1240 and peg.1112

29. isotetradecanoyl-1-acylglycerol-3-phosphate O-acyltransferase (rxn10216), EC 2.3.1.51
   fa1coa + 1-isotetradecanoyl-sn-glycerol 3-phosphate -> CoA + 1,2-diisotetradecanoyl-sn-glycerol 3-phosphate  (cytosol)
   Genes: peg.1669

30. isotetradecanoyl-Diacylglycerol kinase (rxn10255), EC 2.7.1.107
   ATP + 1,2-Diisotetradecanoyl-sn-glycerol <-> ADP + 1,2-diisotetradecanoyl-sn-glycerol 3-phosphate  (cytosol)
   Genes: peg.1521

31. isotetradecanoyl-phosphatidate cytidylyltransferase (rxn10222), EC 2.7.7.41
   CTP + 1,2-diisotetradecanoyl-sn-glycerol 3-phosphate <-> PPi + CDP-1,2-diisotetradecanoylglycerol  (cytosol)
   Genes: peg.1144

32. isotetradecanoyl-CDPdiacylglycerol:sn-glycerol-3-phosphate 3-phosphatidyltransferase (rxn10261), EC 2.7.8.5
   Glycerol-3-phosphate + CDP-1,2-diisotetradecanoylglycerol <-> CMP + Diisotetradecanoylphosphatidylglycerophosphate  (cytosol)
   Genes: peg.1166

33. hexadecanoyl-ACP:[acyl-carrier-protein] transferase (rxn05458), EC 2.3.1.2
   CoA + hexadecanoyl-acp <-> Palmitoyl-CoA + ACP  (cytosol)
   Genes: peg.1113

34. palmitoyl-glycerol-3-phosphate O-acyltransferase (rxn10202), EC 2.3.1.15
   Glycerol-3-phosphate + Palmitoyl-CoA -> CoA + 1-hexadecanoyl-sn-glycerol 3-phosphate  (cytosol)
   Genes: peg.1240 and peg.1112

35. Lysophospholipase L1 (2-acylglycerophosphotidate, n-C16:0) (periplasm) (rxn08799), EC 3.1.1.5
   H2O + 1-hexadecanoyl-sn-glycerol 3-phosphate <-> H+ + Glycerol-3-phosphate + Palmitate  (cytosol)
   Genes: (peg.1185) or (peg.1706)

36. Lysophospholipase L2 (2-acylglycerophosphotidate, n-C14:0) (rxn08818), EC 3.1.1.5
   H2O + 2-tetradecanoyl-sn-glycerol 3-phosphate <-> H+ + Glycerol-3-phosphate + Myristic acid  (cytosol)
   Genes: (peg.1185) or (peg.1706)

37. isoheptadecanoyl-CDPdiacylglycerol:sn-glycerol-3-phosphate 3-phosphatidyltransferase (rxn10259), EC 2.7.8.5
   Glycerol-3-phosphate + CDP-1,2-diisoheptadecanoylglycerol <-> CMP + Diisoheptadecanoylphosphatidylglycerophosphate  (cytosol)
   Genes: peg.1166

38. isoheptadecanoyl-Phosphatidylglycerophosphate phosphohydrolase (rxn10265), EC 3.1.3.27
   H2O + Diisoheptadecanoylphosphatidylglycerophosphate -> Phosphate + H+ + Diisoheptadecanoylphosphatidylglycerol  (cytosol)
   Genes: INITIALGAPFILLING

39. isoheptadecanoyl-cardiolipin synthase (rxn10337)
   2 Diisoheptadecanoylphosphatidylglycerol <-> Glycerol + Isoheptadecanoylcardiolipin (B. subtilis)  (cytosol)
   Genes: (peg.2011) or (peg.1205)

40. isohexadecanoyl-cardiolipin synthase (rxn10342)
   2 Diisohexadecanoylphosphatidylglycerol <-> Glycerol + Isohexadecanoylcardiolipin (B. subtilis)  (cytosol)
   Genes: (peg.2011) or (peg.1205)

41. isopentadecanoyl-cardiolipin synthase (rxn10340)
   2 Diisopentadecanoylphosphatidylglycerol <-> Glycerol + Isopentadecanoylcardiolipin (B. subtilis)  (cytosol)
   Genes: (peg.2011) or (peg.1205)

42. isotetradecanoyl-cardiolipin synthase (rxn10339)
   2 Diisotetradecanoylphosphatidylglycerol <-> Glycerol + Isotetradecanoylcardiolipin (B. subtilis)  (cytosol)
   Genes: (peg.2011) or (peg.1205)

43. palmitoyl-cardiolipin synthase (rxn10334)
   2 Phosphatidylglycerol dihexadecanoyl <-> Glycerol + Palmitoylcardiolipin (B. subtilis)  (cytosol)
   Genes: (peg.2011) or (peg.1205)

44. Glycerophosphodiester phosphodiesterase (Glycerophosphoglycerol) (rxn08669), EC 3.1.4.46
   H2O + Glycerophosphoglycerol <-> Glycerol-3-phosphate + Glycerol  (cytosol)
   Genes: (peg.1663) or (peg.841) or (peg.204)

45. isopentadecanoyl-glycerol-3-phosphate O-acyltransferase (rxn10208), EC 2.3.1.15
   Glycerol-3-phosphate + fa3coa -> CoA + 1-isopentadecanoyl-sn-glycerol 3-phosphate  (cytosol)
   Genes: peg.1240 and peg.1112

46. isopentadecanoyl-1-acylglycerol-3-phosphate O-acyltransferase (rxn10217), EC 2.3.1.51
   fa3coa + 1-isopentadecanoyl-sn-glycerol 3-phosphate -> CoA + 1,2-diisopentadecanoyl-sn-glycerol 3-phosphate  (cytosol)
   Genes: peg.1669

47. isopentadecanoyl-phosphatidate cytidylyltransferase (rxn10223), EC 2.7.7.41
   CTP + 1,2-diisopentadecanoyl-sn-glycerol 3-phosphate <-> PPi + CDP-1,2-diisopentadecanoylglycerol  (cytosol)
   Genes: peg.1144

48. isopentadecanoyl-CDPdiacylglycerol:sn-glycerol-3-phosphate 3-phosphatidyltransferase (rxn10262), EC 2.7.8.5
   Glycerol-3-phosphate + CDP-1,2-diisopentadecanoylglycerol <-> CMP + Diisopentadecanoylphosphatidylglycerophosphate  (cytosol)
   Genes: peg.1166

49. isopentadecanoyl-Diacylglycerol kinase (rxn10256), EC 2.7.1.107
   ATP + 1,2-Diisopentadecanoyl-sn-glycerol <-> ADP + 1,2-diisopentadecanoyl-sn-glycerol 3-phosphate  (cytosol)
   Genes: peg.1521

50. Phosphatidylglycerol synthase (n-C12:0) (rxn09108), EC 2.7.8.5
   Glycerol-3-phosphate + CDP-1,2-didodecanoylglycerol <-> CMP + Phosphatidylglycerophosphate didodecanoyl  (cytosol)
   Genes: peg.1166

51. anteisoheptadecanoyl-glycerol-3-phosphate O-acyltransferase (rxn10206), EC 2.3.1.15
   Glycerol-3-phosphate + fa12coa -> CoA + 1-anteisoheptadecanoyl-sn-glycerol 3-phosphate  (cytosol)
   Genes: peg.1240 and peg.1112

52. anteisoheptadecanoyl-1-acylglycerol-3-phosphate O-acyltransferase (rxn10215), EC 2.3.1.51
   fa12coa + 1-anteisoheptadecanoyl-sn-glycerol 3-phosphate -> CoA + 1,2-dianteisoheptadecanoyl-sn-glycerol 3-phosphate  (cytosol)
   Genes: peg.1669

53. anteisoheptadecanoyl-phosphatidate cytidylyltransferase (rxn10221), EC 2.7.7.41
   CTP + 1,2-dianteisoheptadecanoyl-sn-glycerol 3-phosphate <-> PPi + CDP-1,2-dianteisoheptadecanoylglycerol  (cytosol)
   Genes: peg.1144

54. anteisoheptadecanoyl-CDPdiacylglycerol-serine O-phosphatidyltransferase (rxn10227), EC 2.7.8.8
   L-Serine + CDP-1,2-dianteisoheptadecanoylglycerol -> CMP + H+ + Dianteisoheptadecanoylphosphatidylserine  (cytosol)
   Genes: INITIALGAPFILLING

55. anteisoheptadecanoyl-phosphatidylserine decarboxylase (rxn10233), EC 4.1.1.65
   2 H+ + Dianteisoheptadecanoylphosphatidylserine <-> CO2 + Dianteisoheptadecanoylphosphatidylethanolamine  (cytosol)
   Genes: INITIALGAPFILLING

56. Anteisobranched phosphatidylethanolamine synthesis (rxn12467)
   0.0006954 Dianteisoheptadecanoylphosphatidylethanolamine + 0.0007541 Dianteisopentadecanoylphosphatidylethanolamine <-> Anteisobranched phosphatidylethanolamine  (cytosol)
   Genes: UNIVERSAL

57. anteisoheptadecanoyl-CDPdiacylglycerol:sn-glycerol-3-phosphate 3-phosphatidyltransferase (rxn10260), EC 2.7.8.5
   Glycerol-3-phosphate + CDP-1,2-dianteisoheptadecanoylglycerol <-> CMP + Dianteisoheptadecanoylphosphatidylglycerophosphate  (cytosol)
   Genes: peg.1166

58. anteisoheptadecanoyl-Phosphatidylglycerophosphate phosphohydrolase (rxn10266), EC 3.1.3.27
   H2O + Dianteisoheptadecanoylphosphatidylglycerophosphate -> Phosphate + H+ + Dianteisoheptadecanoylphosphatidylglycerol  (cytosol)
   Genes: INITIALGAPFILLING

59. Anteisobranched phosphatidylglycerol synthesis (rxn12470)
   0.0006676 Dianteisoheptadecanoylphosphatidylglycerol + 0.0007215 Dianteisopentadecanoylphosphatidylglycerol <-> Anteisobranched phosphatidylglycerol  (cytosol)
   Genes: UNIVERSAL

60. anteisoheptadecanoyl-cardiolipin synthase (rxn10338)
   2 Dianteisoheptadecanoylphosphatidylglycerol <-> Glycerol + Anteisoheptadecanoylcardiolipin (B. subtilis)  (cytosol)
   Genes: (peg.2011) or (peg.1205)

61. anteisopentadecanoyl-cardiolipin synthase (rxn10341)
   2 Dianteisopentadecanoylphosphatidylglycerol <-> Glycerol + Anteisopentadecanoylcardiolipin (B. subtilis)  (cytosol)
   Genes: (peg.2011) or (peg.1205)

62. stearoyl-cardiolipin synthase (rxn10336)
   2 Phosphatidylglycerol dioctadecanoyl <-> Glycerol + Stearoylcardiolipin (B. subtilis)  (cytosol)
   Genes: (peg.2011) or (peg.1205)

63. glycerol transport in/out via diffusion reversible (rxn05581)
   Glycerol [cytosol] <-> Glycerol [extracellular]
   Genes: peg.1182

64. myristoyl-cardiolipin synthase (rxn10335)
   2 Phosphatidylglycerol ditetradecanoyl <-> Glycerol + Myristoylcardiolipin (B. subtilis)  (cytosol)
   Genes: (peg.2011) or (peg.1205)

65. Unbranched cardiolipin synthesis (rxn12462)
   0.0002469 Palmitoylcardiolipin (B. subtilis) + 0.0002693 Myristoylcardiolipin (B. subtilis) + 0.000228 Stearoylcardiolipin (B. subtilis) <-> Unbranched cardiolipin  (cytosol)
   Genes: UNIVERSAL

66. Biomass (bio00232)
   35.2379 H2O + 40.0531 ATP + 0.0142796 NAD + 0.0142796 NADP + 0.0142796 CoA + 0.0142796 FAD + 0.0142796 Pyridoxal phosphate + 0.0142796 S-Adenosyl-L-methionine + 0.303346 L-Glutamate + 0.0142796 Mn2+ + 0.475734 Glycine + 0.0142796 Zn2+ + 0.310965 L-Alanine + 0.0655116 GTP + 0.376206 L-Lysine + 0.172388 L-Aspartate + 0.0142796 Sulfate + 0.224771 L-Arginine + 0.0403616 CTP + 0.303346 L-Glutamine + 0.251915 L-Serine + 0.0142796 Cu2+ + 0.13191 L-Methionine + 0.0436068 UTP + 0.0142796 Ca2+ + 0.0633359 L-Tryptophan + 0.20477 L-Phenylalanine + 0.129053 L-Tyrosine + 0.0661932 L-Cysteine + 0.0142796 Cl- + 0.403826 L-Leucine + 0.0132373 dATP + 0.095242 L-Histidine + 0.18715 L-Proline + 0.172388 L-Asparagine + 0.0142796 Co2+ + 0.357634 L-Valine + 0.217152 L-Threonine + 0.0142796 Calomide + 0.0142796 K+ + 0.0142796 Riboflavin + 0.00646973 dGTP + 0.0142796 Mg_Mg + 0.0142796 Spermidine + 0.314298 L-Isoleucine + 0.00646973 dCTP + 0.0132373 TTP + 0.00185936 Bactoprenyl diphosphate + 0.0142796 Fe2+ + 0.0142796 fe3 + 0.00185936 tcam + 0.0142796 ACP + 0.0142796 2-Demethylmenaquinone 8 + 0.0142796 Menaquinone 8 + 0.00185936 Peptidoglycan polymer (n subunits) + 0.00185936 glycerol teichoic acid (n=45), linked, unsubstituted + 0.00185936 glycerol teichoic acid (n=45), linked, D-ala substituted + 0.00185936 glycerol teichoic acid (n=45), linked, glucose substituted + 0.00185936 Stearoyllipoteichoic acid (n=24), linked, unsubstituted + 0.00185936 Isoheptadecanoyllipoteichoic acid (n=24), linked, unsubstituted + 0.00185936 Anteisoheptadecanoyllipoteichoic acid (n=24), linked, unsubstituted + 0.00185936 Stearoyllipoteichoic acid (n=24), linked, glucose substituted + 0.00185936 Isoheptadecanoyllipoteichoic acid (n=24), linked, glucose substituted + 0.00185936 Anteisoheptadecanoyllipoteichoic acid (n=24), linked, glucose substituted + 0.00185936 Stearoyllipoteichoic acid (n=24), linked, N-acetyl-D-glucosamine + 0.00185936 Isoheptadecanoyllipoteichoic acid (n=24), linked, N-acetyl-D-glucosamine + 0.00185936 Anteisoheptadecanoyllipoteichoic acid (n=24), linked, N-acetyl-D-glucosamine + 0.00185936 Stearoyllipoteichoic acid (n=24), linked, D-alanine substituted + 0.00185936 Isoheptadecanoyllipoteichoic acid (n=24), linked, D-alanine substituted + 0.00185936 Anteisoheptadecanoyllipoteichoic acid (n=24), linked, D-alanine substituted + 0.017548 Stearoylcardiolipin (B. subtilis) + 0.017548 Isoheptadecanoylcardiolipin (B. subtilis) + 0.017548 Anteisoheptadecanoylcardiolipin (B. subtilis) + Protein biosynthesis + DNA replication + RNA transcription <-> 40 ADP + 39.9857 Phosphate + 0.163408 PPi + 40 H+ + 0.0142796 Dimethylbenzimidazole + 0.0142796 Cobinamide + Biomass + 0.0142796 apo-ACP + 0.00743743 Peptidoglycan polymer (n-1 subunits)  (cytosol)
   Genes: UNIVERSAL

67. Nicotinate-nucleotide:dimethylbenzimidazole (rxn02897), EC 2.4.2.21
   Nicotinate ribonucleotide + Dimethylbenzimidazole <-> H+ + Niacin + alpha-Ribazole 5'-phosphate  (cytosol)
   Genes: AUTOCOMPLETION

68. Nicotinate D-ribonucleoside:orthophosphate ribosyltransferase (rxn01647), EC 2.4.2.1
   Phosphate + Nicotinate D-ribonucleoside <-> Niacin + Ribose 1-phosphate  (cytosol)
   Genes: (peg.2062) or (peg.110)

69. Purine nucleoside:orthophosphate ribosyltransferase (rxn01684), EC 2.4.2.1
   Phosphate + H+ + Nebularine <-> Purine + Ribose 1-phosphate  (cytosol)
   Genes: (peg.2062) or (peg.110)

70. N-Ribosylnicotinamide:orthophosphate ribosyltransferase (rxn01646), EC 2.4.2.1
   Phosphate + N-Ribosylnicotinamide <-> Nicotinamide + Ribose 1-phosphate  (cytosol)
   Genes: (peg.2062) or (peg.110)

71. alpha-ribazole 5-phosphate phosphatase (rxn03150), EC 3.1.3.73
   H2O + alpha-Ribazole 5'-phosphate -> Phosphate + H+ + alpha-Ribazole  (cytosol)
   Genes: AUTOCOMPLETION

72. Adenosylcobalamin 5'-phosphate synthase (rxn03538), EC 2.7.8.26
   alpha-Ribazole + Adenosylcobinamide-GDP <-> GMP + Calomide  (cytosol)
   Genes: AUTOCOMPLETION

73. guanylate kinase (GMP:dATP) (rxn09562), EC 2.7.4.8
   dATP + GMP <-> GDP + dADP  (cytosol)
   Genes: peg.1092

74. dATP:cytidine 5'-phosphotransferase (rxn01128), EC 2.7.1.48
   dATP + Cytidine <-> CMP + dADP  (cytosol)
   Genes: peg.1561

75. ATP:nucleoside-diphosphate phosphatransferase (rxn00839), EC 2.7.4.6
   ATP + dADP <-> ADP + dATP  (cytosol)
   Genes: peg.1358

76. dATP:uridine 5'-phosphotransferase (rxn01129), EC 2.7.1.48
   dATP + Uridine <-> UMP + dADP  (cytosol)
   Genes: peg.1561

77. dCTP:uridine 5'-phosphotransferase (rxn01674), EC 2.7.1.48
   Uridine + dCTP <-> UMP + dCDP  (cytosol)
   Genes: peg.1561

78. dGTP:uridine 5'-phosphotransferase (rxn01370), EC 2.7.1.48
   dGTP + Uridine <-> UMP + dGDP  (cytosol)
   Genes: peg.1561

79. ITP:uridine 5'-phosphotransferase (rxn00715), EC 2.7.1.48
   ITP + Uridine <-> IDP + UMP  (cytosol)
   Genes: peg.1561

80. ITP:cytidine 5'-phosphotransferase (rxn00707), EC 2.7.1.48
   ITP + Cytidine <-> CMP + IDP  (cytosol)
   Genes: peg.1561

81. UTP:uridine 5'-phosphotransferase (rxn00712), EC 2.7.1.48
   UTP + Uridine <-> UDP + UMP  (cytosol)
   Genes: peg.1561

82. UDPMurAc(oyl-L-Ala-D-gamma-Glu-L-Lys-D-Ala-D-Ala):undecaprenyl- (rxn03904), EC 2.7.8.13
   Undecaprenylphosphate + UDP-N-acetylmuramoyl-L-alanyl-D-glutamyl-6-carboxy-L-lysyl-D-alanyl- D-alanine <-> UMP + Undecaprenyl-diphospho-N-acetylmuramoyl-L-alanyl-D-glutamyl-meso-2-6-diaminopimeloyl-D-alanyl-D-alanine  (cytosol)
   Genes: peg.1065

83. dUTP:uridine 5'-phosphotransferase (rxn01679), EC 2.7.1.48
   Uridine + dUTP <-> UMP + dUDP  (cytosol)
   Genes: peg.1561

84. UDPMurAc(oyl-L-Ala-D-gamma-Glu-L-Lys-D-Ala-D-Ala):undecaprenyl- (rxn03903), EC 2.7.8.13
   Undecaprenylphosphate + UDPMurAc(oyl-L-Ala-D-gamma-Glu-L-Lys-D-Ala-D-Ala) <-> UMP + MurAc(oyl-L-Ala-D-gamma-Glu-L-Lys-D-Ala-D-Ala)-diphospho- undecaprenol  (cytosol)
   Genes: peg.1065

85. dTTP:uridine 5'-phosphotransferase (rxn01516), EC 2.7.1.48
   Uridine + TTP <-> UMP + dTDP  (cytosol)
   Genes: peg.1561

86. ATP:uridine 5'-phosphotransferase (rxn00709), EC 2.7.1.48
   ATP + Uridine <-> ADP + UMP  (cytosol)
   Genes: peg.1561

87. UDP-N-acetylglucosamine:undecaprenylphosphate N-acetylglucosamine -1-phosphate transferase (rxn08040), EC 2.7.8.33
   UDP-N-acetylglucosamine + Undecaprenylphosphate <-> UMP + Undecaprenyl diphospho N-acetyl-glucosamine  (cytosol)
   Genes: peg.709

88. GTP:uridine 5'-phosphotransferase (rxn00713), EC 2.7.1.48
   GTP + Uridine <-> GDP + UMP  (cytosol)
   Genes: peg.1561

89. TECA4S (rxn10197)
   H2O + 30 UDP-glucose + 30 UDP-N-acetyl-D-galactosamine <-> 30 UDP + 30 UMP + tcam  (cytosol)
   Genes: AUTOCOMPLETION

90. UDP-N-acetyl-D-mannosamine:N-acetyl-beta-D- (rxn03852), EC 2.4.1.187
   UDP-N-acetyl-D-mannosamine + Undecaprenyl diphospho N-acetyl-glucosamine <-> UDP + N-Acetyl-beta-D-mannosaminyl-1,4-N-acetyl-D- glucosaminyldiphosphoundecaprenol  (cytosol)
   Genes: peg.598

91. CDP-glycerol:poly(glycerophosphate) glycerophosphotransferase (rxn10192), EC 2.7.8.12
   45 CDPglycerol + N-Acetyl-beta-D-mannosaminyl-1,4-N-acetyl-D- glucosaminyldiphosphoundecaprenol <-> 45 CMP + Prenol-45n teichoic acid  (cytosol)
   Genes: peg.601

92. Poly(glycerol-phosphate) alpha-glucosyltransferase (rxn10193), EC 2.4.1.52
   45 UDP-glucose + Prenol-45n teichoic acid <-> 45 UDP + Prenol-45n teichoic acid-glucose substituted  (cytosol)
   Genes: (peg.520) or (peg.919)

93. Teichoic acid (glucose substituted) export (rxn10195), EC 3.6.3.40
   Prenol-45n teichoic acid-glucose substituted + Peptidoglycan polymer (n-1 subunits) <-> Undecaprenylphosphate + glycerol teichoic acid (n=45), linked, glucose substituted  (cytosol)
   Genes: (peg.1810 and peg.1811 and peg.1810) or (peg.599 and peg.1810) or (peg.1810 and peg.1811 and peg.599 and peg.600) or (peg.599 and peg.599 and peg.600)

94. Teichoic acid (unsubstituted) export (rxn10194), EC 3.6.3.40
   Prenol-45n teichoic acid + Peptidoglycan polymer (n-1 subunits) <-> Undecaprenylphosphate + glycerol teichoic acid (n=45), linked, unsubstituted  (cytosol)
   Genes: (peg.1810 and peg.1811 and peg.1810) or (peg.599 and peg.1810) or (peg.1810 and peg.1811 and peg.599 and peg.600) or (peg.599 and peg.599 and peg.600)

95. Teichoic acid (D-alanine substituted) export (rxn10196), EC 3.6.3.40
   Prenol-45n teichoic acid-alanine substituted + Peptidoglycan polymer (n-1 subunits) <-> Undecaprenylphosphate + glycerol teichoic acid (n=45), linked, D-ala substituted  (cytosol)
   Genes: (peg.1810 and peg.1811 and peg.1810) or (peg.599 and peg.1810) or (peg.1810 and peg.1811 and peg.599 and peg.600) or (peg.599 and peg.599 and peg.600)

96. D-alanine-poly(phosphoribitol) ligase (rxn10191), EC 6.1.1.13
   45 ATP + 45 D-Alanine + Prenol-45n teichoic acid -> 45 PPi + 45 AMP + Prenol-45n teichoic acid-alanine substituted  (cytosol)
   Genes: peg.814 and peg.815 and peg.816 and peg.817 and peg.814 and peg.815 and peg.814 and peg.814 and peg.815 and peg.816

97. NAD kinase (dTTP) (rxn10060), EC 2.7.1.23
   NAD + TTP <-> NADP + dTDP  (cytosol)
   Genes: peg.888

98. dTTP:cytidine 5'-phosphotransferase (rxn01515), EC 2.7.1.48
   TTP + Cytidine <-> CMP + dTDP  (cytosol)
   Genes: peg.1561

99. UDP-N-acetylglucosamine-N-acetylmuramyl-(pentapeptide)pyrophosphoryl-undecaprenol N-acetylglucosamine transferase (rxn03933), EC 2.4.1.227
   UDP-N-acetylglucosamine + MurAc(oyl-L-Ala-D-gamma-Glu-L-Lys-D-Ala-D-Ala)-diphospho- undecaprenol <-> UDP + Undecaprenyl-diphospho-N-acetylmuramoyl-(N-acetylglucosamine)-L-alanyl-gamma-D-glutamyl-L-lysyl-D-alanyl-D-alanine  (cytosol)
   Genes: peg.1307

100. Undecaprenyl-diphospho-N-acetylmuramoyl-(N-acetylglucosamine)- (rxn03407), EC 6.3.1.2
   ATP + NH3 + Undecaprenyl-diphospho-N-acetylmuramoyl-(N-acetylglucosamine)-L-alanyl-gamma-D-glutamyl-L-lysyl-D-alanyl-D-alanine -> ADP + Phosphate + H+ + Undecaprenyl-diphospho-N-acetylmuramoyl-(N-acetylglucosamine)-L-alanyl-D-isoglutaminyl-L-lysyl-D-alanyl-D-alanine  (cytosol)
   Genes: peg.1192

101. dUTP:cytidine 5'-phosphotransferase (rxn01706), EC 2.7.1.48
   dUTP + Cytidine <-> CMP + dUDP  (cytosol)
   Genes: peg.1561

102. UDP-N-acetylglucosamine-N-acetylmuramyl-(pentapeptide)pyrophosphoryl-undecaprenol N-acetylglucosamine transferase (rxn03408), EC 2.4.1.227
   UDP-N-acetylglucosamine + Undecaprenyl-diphospho-N-acetylmuramoyl-L-alanyl-D-glutamyl-meso-2-6-diaminopimeloyl-D-alanyl-D-alanine <-> UDP + Undecaprenyl-diphospho-N-acetylmuramoyl--N-acetylglucosamine-L-ala-D-glu-meso-2-6-diaminopimeloyl-D-ala-D-ala  (cytosol)
   Genes: peg.1307

103. Peptidoglycan subunit synthesis (rxn10199)
   Undecaprenyl-diphospho-N-acetylmuramoyl--N-acetylglucosamine-L-ala-D-glu-meso-2-6-diaminopimeloyl-D-ala-D-ala + Peptidoglycan polymer (n-1 subunits) <-> Bactoprenyl diphosphate + Peptidoglycan polymer (n subunits)  (cytosol)
   Genes: (peg.1672) or (peg.1340)

104. Undecaprenyl-diphospho-N-acetylmuramoyl-(N-acetylglucosamine)- (rxn03409), EC 6.3.1.2
   ATP + NH3 + Undecaprenyl-diphospho-N-acetylmuramoyl--N-acetylglucosamine-L-ala-D-glu-meso-2-6-diaminopimeloyl-D-ala-D-ala -> ADP + Phosphate + H+ + Undecaprenyl-diphospho-N-acetylmuramoyl-(N-acetylglucosamine)-L-alanyl-D-glutaminyl-meso-2,6-diaminopimeloyl-D-alanyl-D-alanine  (cytosol)
   Genes: peg.1192

105. ATP:nucleoside-diphosphate phosphatransferase (rxn01353), EC 2.7.4.6
   ATP + dGDP <-> ADP + dGTP  (cytosol)
   Genes: peg.1358

106. dGTP:cytidine 5'-phosphotransferase (rxn01510), EC 2.7.1.48
   dGTP + Cytidine <-> CMP + dGDP  (cytosol)
   Genes: peg.1561

107. dCTP:cytidine 5'-phosphotransferase (rxn01705), EC 2.7.1.48
   dCTP + Cytidine <-> CMP + dCDP  (cytosol)
   Genes: peg.1561

108. ATP:cobinamide Cobeta-adenosyltransferase (rxn05029), EC 2.5.1.17
   ATP + Cobinamide <-> Triphosphate + Adenosyl cobinamide  (cytosol)
   Genes: AUTOCOMPLETION

109. Adenosyl cobinamide kinase (rxn03536), EC 2.7.1.156
   ATP + Adenosyl cobinamide <-> ADP + H+ + Adenosyl cobinamide phosphate  (cytosol)
   Genes: AUTOCOMPLETION

110. Adenosyl cobinamide phosphate guanyltransferase (rxn03537), EC 2.7.7.62
   GTP + H+ + Adenosyl cobinamide phosphate <-> PPi + Adenosylcobinamide-GDP  (cytosol)
   Genes: AUTOCOMPLETION

111. Anteisobranched cardiolipin synthesis (rxn12464)
   0.0003556 Anteisoheptadecanoylcardiolipin (B. subtilis) + 0.0003864 Anteisopentadecanoylcardiolipin (B. subtilis) <-> Anteisobranched cardiolipin  (cytosol)
   Genes: UNIVERSAL

112. anteisoheptadecanoyl-Diacylglycerol kinase (rxn10254), EC 2.7.1.107
   ATP + 1,2-Dianteisoheptadecanoyl-sn-glycerol <-> ADP + 1,2-dianteisoheptadecanoyl-sn-glycerol 3-phosphate  (cytosol)
   Genes: peg.1521

113. Lysophospholipase L1 (2-acylglycerophosphotidate, n-C12:0) (periplasm) (rxn08796), EC 3.1.1.5
   H2O + 1-dodecanoyl-sn-glycerol 3-phosphate <-> H+ + Glycerol-3-phosphate + ddca  (cytosol)
   Genes: (peg.1185) or (peg.1706)

114. Lysophospholipase L2 (2-acylglycerophosphotidate, n-C18:0) (rxn08822), EC 3.1.1.5
   H2O + 2-octadecanoyl-sn-glycerol 3-phosphate <-> H+ + Glycerol-3-phosphate + ocdca  (cytosol)
   Genes: (peg.1185) or (peg.1706)

115. myristoyl-glycerol-3-phosphate O-acyltransferase (rxn10203), EC 2.3.1.15
   Glycerol-3-phosphate + Myristoyl-CoA -> CoA + 1-tetradecanoyl-sn-glycerol 3-phosphate  (cytosol)
   Genes: peg.1240 and peg.1112

116. myristoyl-1-acylglycerol-3-phosphate O-acyltransferase (rxn10212), EC 2.3.1.51
   Myristoyl-CoA + 1-tetradecanoyl-sn-glycerol 3-phosphate -> CoA + 1,2-ditetradecanoyl-sn-glycerol 3-phosphate  (cytosol)
   Genes: peg.1669

117. CDP-diacylglycerol synthetase (n-C14:0) (rxn08307), EC 2.7.7.41
   CTP + 1,2-ditetradecanoyl-sn-glycerol 3-phosphate <-> PPi + CDP-1,2-ditetradecanoylglycerol  (cytosol)
   Genes: peg.1144

118. Phosphatidylglycerol synthase (n-C14:0) (rxn09109), EC 2.7.8.5
   Glycerol-3-phosphate + CDP-1,2-ditetradecanoylglycerol <-> CMP + Phosphatidylglycerophosphate ditetradecanoyl  (cytosol)
   Genes: peg.1166

119. diacylglycerol kinase (n-C14:0) (rxn08295), EC 2.7.1.107
   ATP + 1,2-Diacyl-sn-glycerol ditetradecanoyl <-> ADP + 1,2-ditetradecanoyl-sn-glycerol 3-phosphate  (cytosol)
   Genes: peg.1521

120. Lysophospholipase L1 (2-acylglycerophosphotidate, n-C14:0) (periplasm) (rxn08797), EC 3.1.1.5
   H2O + 1-tetradecanoyl-sn-glycerol 3-phosphate <-> H+ + Glycerol-3-phosphate + Myristic acid  (cytosol)
   Genes: (peg.1185) or (peg.1706)

121. glycerol-3-phosphate acyltransferase (C16:0) (rxn08549), EC 2.3.1.15
   Glycerol-3-phosphate + Palmitoyl-ACP -> ACP + 1-hexadecanoyl-sn-glycerol 3-phosphate  (cytosol)
   Genes: peg.1240 and peg.1112

122. 13-methyl-tetra-decanoyl-ACP:[acyl-carrier-protein] transferase (rxn05453), EC 2.3.1.0
   CoA + 13-methyl-tetra-decanoyl-ACP <-> fa3coa + ACP  (cytosol)
   Genes: peg.1113

123. 12-methyl-tetra-decanoyl-ACP:[acyl-carrier-protein] transferase (rxn05451), EC 2.3.1.0
   CoA + 12-methyl-tetra-decanoyl-ACP <-> fa4coa + ACP  (cytosol)
   Genes: peg.1113

124. anteisopentadecanoyl-glycerol-3-phosphate O-acyltransferase (rxn10209), EC 2.3.1.15
   Glycerol-3-phosphate + fa4coa -> CoA + 1-anteisopentadecanoyl-sn-glycerol 3-phosphate  (cytosol)
   Genes: peg.1240 and peg.1112

125. anteisopentadecanoyl-1-acylglycerol-3-phosphate O-acyltransferase (rxn10218), EC 2.3.1.51
   fa4coa + 1-anteisopentadecanoyl-sn-glycerol 3-phosphate -> CoA + 1,2-dianteisopentadecanoyl-sn-glycerol 3-phosphate  (cytosol)
   Genes: peg.1669

126. anteisopentadecanoyl-Diacylglycerol kinase (rxn10257), EC 2.7.1.107
   ATP + 1,2-Dianteisopentadecanoyl-sn-glycerol <-> ADP + 1,2-dianteisopentadecanoyl-sn-glycerol 3-phosphate  (cytosol)
   Genes: peg.1521

127. anteisopentadecanoyl-phosphatidate cytidylyltransferase (rxn10224), EC 2.7.7.41
   CTP + 1,2-dianteisopentadecanoyl-sn-glycerol 3-phosphate <-> PPi + CDP-1,2-dianteisopentadecanoylglycerol  (cytosol)
   Genes: peg.1144

128. anteisopentadecanoyl-CDPdiacylglycerol:sn-glycerol-3-phosphate 3-phosphatidyltransferase (rxn10263), EC 2.7.8.5
   Glycerol-3-phosphate + CDP-1,2-dianteisopentadecanoylglycerol <-> CMP + Dianteisopentadecanoylphosphatidylglycerophosphate  (cytosol)
   Genes: peg.1166

129. 2-methylbutanoyl-CoA:[acyl-carrier-protein] transferase (rxn05358), EC 2.3.1.0
   2-Methylbutyryl-CoA + ACP <-> CoA + 2-methylbutyryl-ACP  (cytosol)
   Genes: peg.1113

130. 4-methyl-3-oxo-hexanoyl-ACP:malonyl-[acyl-carrier-protein] C-acyltransferase (decarboxylating) (rxn05359), EC 2.3.1.0
   H+ + Malonyl-acyl-carrierprotein- + 2-methylbutyryl-ACP -> CO2 + ACP + 4-methyl-3-oxo-hexanoyl-ACP  (cytosol)
   Genes: peg.865 and peg.865 and peg.866

131. tetradecanoyl-ACP:[acyl-carrier-protein] transferase (rxn05457), EC 2.3.1.1
   CoA + Myristoyl-ACP <-> Myristoyl-CoA + ACP  (cytosol)
   Genes: peg.1113

132. 14-methyl-hexa-decanoyl-ACP:[acyl-carrier-protein] transferase (rxn05452), EC 2.3.1.0
   CoA + 14-methyl-hexa-decanoyl-ACP <-> fa12coa + ACP  (cytosol)
   Genes: peg.1113

133. 15-methyl-hexa-decanoyl-ACP:[acyl-carrier-protein] transferase (rxn05454), EC 2.3.1.0
   CoA + 15-methyl-hexa-decanoyl-ACP <-> fa11coa + ACP  (cytosol)
   Genes: peg.1113

134. isoheptadecanoyl-1-acylglycerol-3-phosphate O-acyltransferase (rxn10214), EC 2.3.1.51
   fa11coa + 1-isoheptadecanoyl-sn-glycerol 3-phosphate -> CoA + 1,2-diisoheptadecanoyl-sn-glycerol 3-phosphate  (cytosol)
   Genes: peg.1669

135. isoheptadecanoyl-Diacylglycerol kinase (rxn10253), EC 2.7.1.107
   ATP + 1,2-Diisoheptadecanoyl-sn-glycerol <-> ADP + 1,2-diisoheptadecanoyl-sn-glycerol 3-phosphate  (cytosol)
   Genes: peg.1521

136. isoheptadecanoyl-phosphatidate cytidylyltransferase (rxn10220), EC 2.7.7.41
   CTP + 1,2-diisoheptadecanoyl-sn-glycerol 3-phosphate <-> PPi + CDP-1,2-diisoheptadecanoylglycerol  (cytosol)
   Genes: peg.1144

137. isoheptadecanoyl-CDPdiacylglycerol-serine O-phosphatidyltransferase (rxn10226), EC 2.7.8.8
   L-Serine + CDP-1,2-diisoheptadecanoylglycerol -> CMP + H+ + Diisoheptadecanoylphosphatidylserine  (cytosol)
   Genes: INITIALGAPFILLING

138. isoheptadecanoyl-phosphatidylserine decarboxylase (rxn10232), EC 4.1.1.65
   2 H+ + Diisoheptadecanoylphosphatidylserine <-> CO2 + Diisoheptadecanoylphosphatidylethanolamine  (cytosol)
   Genes: INITIALGAPFILLING